filtered-Reactions.tbl (DriesClose/Validation-PaRMMoSaHN): UDP-N-acetyl-D-glucosamine biosynthesis I
Organism: an organism or community that the file does not name
8 reactions and 3 genes.

1. UTP:N-acetyl-alpha-D-glucosamine-1-phosphate uridylyltransferase, EC 2.7.7.23
   UTP + N-Acetyl-D-glucosamine1-phosphate <=> PPi + UDP-N-acetylglucosamine  (cytosol)

2. D-glucose-6-phosphate aldose-ketose-isomerase, EC 5.3.1.9
   D-glucose-6-phosphate <=> D-fructose-6-phosphate  (cytosol)
   Genes: BCPNCO_13750

3. L-glutamine:D-fructose-6-phosphate isomerase (deaminating), EC 2.6.1.16, 5.3.1.19
   L-Glutamine + D-fructose-6-phosphate <=> L-Glutamate + D-Glucosamine phosphate  (cytosol)
   Genes: BCPNCO_00925

4. L-glutamine:D-fructose-6-phosphate isomerase (deaminating), EC 2.6.1.16, 5.3.1.19
   L-Glutamine + 6-O-phosphonato-beta-D-fructofuranose <=> L-Glutamate + D-Glucosamine phosphate  (cytosol)
   Genes: BCPNCO_00925

5. D-Glucosamine 1-phosphate 1,6-phosphomutase, EC 5.4.2.10
   D-Glucosamine1-phosphate <=> D-Glucosamine phosphate  (cytosol)
   Genes: BCPNCO_02660

6. beta-D-Glucose 6-phosphate ketol-isomerase, EC 5.3.1.9
   beta-D-Glucose 6-phosphate <=> D-fructose-6-phosphate  (cytosol)
   Genes: BCPNCO_13750

7. alpha-D-Glucose 6-phosphate ketol-isomerase, EC 5.3.1.9
   D-glucose-6-phosphate <=> beta-D-Glucose 6-phosphate  (cytosol)
   Genes: BCPNCO_13750

8. alpha-D-Glucose 6-phosphate ketol-isomerase, EC 5.3.1.9
   6-O-phosphonato-alpha-D-glucopyranose <=> 6-O-phosphonato-beta-D-fructofuranose  (cytosol)
   Genes: BCPNCO_13750